Monoterpenoid biosynthesis in Dysgonomonas gadei ATCC BAA-286
Subsystem of 742766.3 (emmamglass/ProbioticsAndWomensHealth), a genome-scale metabolic model of Dysgonomonas gadei ATCC BAA-286. It holds 3 reactions and 1 gene.
The model file names no subsystems; reactions are grouped by the subsystem or pathway that their identifiers have in BiGG, VMH, KEGG or MetaCyc, so a group may be only a fragment of its pathway.

1. (-)-Limonene,NADPH:oxygen oxidoreductase (6-hydroxylating) (rxn01786_c), EC 1.14.13.48
   Limonene + NADPH + O2 + H+ => (-)-trans-Carveol + H2O + NADP  (cytosol)
   Genes: ag:AAC25032

2. Carveol Dehydrogenase (rxn19263_c), EC 1.1.1.243
   NADP + (-)-trans-Carveol <=> Carvol + NADPH + H+  (cytosol)
   Genes: ag:AAC25032

3. (-)-Limonene,NADPH:oxygen oxidoreductase (7-hydroxylating) (rxn01788_c), EC 1.14.13.49
   NADPH + O2 + H+ + Limonene => Perillyl alcohol + H2O + NADP  (cytosol)
   Genes: ag:AAC25032